Pathway: Sulfur relay system - Escherichia coli O9 HS (commensal)
KEGG pathway ecx04122
Organism: Escherichia coli O9 HS (commensal) (Prokaryotes > Bacteria > Enterobacteria > Escherichia)
The steps and any description are KEGG's general ones. This genome's genes are matched to them by orthology.
Class: Genetic Information Processing > Folding, sorting and degradation

Interactions and regulation (reference wiring, genes placed by orthology)
- iscS activates sseA.
- iscS activates tusA.
- tusA activates tusD.
- tusD activates tusC and tusE.
- tusE activates trmU by binding.
- moaD binds moeB.
- moaD activates moaE.
- EcHS_A1841 [ynjE] is linked to iscS (relation type not given).
- iscS activates moeB.
- dsrH activates tusC.
- iscS activates thiI.
- thiI binds thiF.
- thiS activates thiF.

Genes
- iscS (EcHS_A2681): cysteine desulfurase IscS [K04487; EC 2.8.1.7]
- sseA (EcHS_A2672): 3-mercaptopyruvate sulfurtransferase [K01011; EC 2.8.1.1, 2.8.1.2]
- tusA (EcHS_A3669): sulfurtransferase TusA [K04085; EC 2.8.1.-]
- dsrH (EcHS_A3539): sulfur relay protein TusD/DsrH [K07237]
- tusC (EcHS_A3540): sulfur relay protein TusC/DsrF [K07236]
- tusD (EcHS_A3541): sulfurtransferase TusD [K07235; EC 2.8.1.-]
- tusE (EcHS_A1077): sulfurtransferase tusE [K11179; EC 2.8.1.-]
- trmU (EcHS_A1253): tRNA (5-methylaminomethyl-2-thiouridylate)-methyltransferase [K00566; EC 2.8.1.13]
- moaE (EcHS_A0839): molybdopterin converting factor, subunit 2 [K03635; EC 2.8.1.12]
- moaA (EcHS_A0835): molybdenum cofactor biosynthesis protein A [K03639; EC 4.1.99.22]
- moaD (EcHS_A0838): molybdopterin converting factor, subunit 1 [K03636]
- EcHS_A1841: rhodanese-like domain protein [K21028; EC 2.8.1.11]
- moeB (EcHS_A0884): molybdopterin synthase sulfurylase MoeB [K21029; EC 2.7.7.80]
- moaC (EcHS_A0837): molybdenum cofactor biosynthesis protein C [K03637; EC 4.6.1.17]
- mog (EcHS_A0010): molybdopterin biosynthesis protein Mog [K03831; EC 2.7.7.75]
- moaB (EcHS_A0836): molybdenum cofactor biosynthesis protein B [K03638; EC 2.7.7.75]
- thiI (EcHS_A0495): thiamine biosynthesis/tRNA modification protein ThiI [K03151; EC 2.8.1.4]
- thiS (EcHS_A4225): thiamine biosynthesis protein ThiS [K03154]
- thiF (EcHS_A4226): thiazole biosynthesis adenylyltransferase ThiF [K03148; EC 2.7.7.73]
